L_lactis_3A (DriesClose/Validation-PaRMMoSaHN): PWY-8279
Organism: an organism or community that the file does not name
75 reactions and 9 genes.

1. Butanoate:CoA ligase (AMP-forming), EC 6.2.1.2, 6.2.1.3
   ATP + CoA + Butyrate -> PPi + H+ + AMP + Butyryl-CoA  (cytosol)
   Genes: EABAIN_03965

2. Palmitate:CoA ligase (AMP-forming), EC 6.2.1.2, 6.2.1.3
   ATP + CoA + Palmitate -> PPi + H+ + AMP + Palmitoyl-CoA  (cytosol)
   Genes: EABAIN_03965

3. FACOAL140(ISO), EC 6.2.1.2, 6.2.1.3
   ATP + CoA + fa1 -> PPi + AMP + fa1coa  (cytosol)
   Genes: EABAIN_03965

4. FACOAL150(anteiso), EC 6.2.1.2, 6.2.1.3
   ATP + CoA + fa4 -> PPi + AMP + fa4coa  (cytosol)
   Genes: EABAIN_03965

5. FACOAL150(ISO), EC 6.2.1.2, 6.2.1.3
   ATP + CoA + fa3 -> PPi + AMP + fa3coa  (cytosol)
   Genes: EABAIN_03965

6. FACOAL160(ISO), EC 6.2.1.2, 6.2.1.3
   ATP + CoA + fa6 -> PPi + AMP + fa6coa  (cytosol)
   Genes: EABAIN_03965

7. FACOAL170(anteiso), EC 6.2.1.2, 6.2.1.3
   ATP + CoA + fa12 -> PPi + AMP + fa12coa  (cytosol)
   Genes: EABAIN_03965

8. FACOAL170(ISO), EC 6.2.1.2, 6.2.1.3
   ATP + CoA + fa11 -> PPi + AMP + fa11coa  (cytosol)
   Genes: EABAIN_03965

9. (3R)-3-Hydroxybutanoyl-[acyl-carrier-protein] hydro-lyase, EC 4.2.1.59, 4.2.1.58, 4.2.1.60, 4.2.1.61
   (R)-3-Hydroxybutanoyl-[acyl-carrier protein] -> H2O + But-2-enoyl-[acyl-carrier protein]  (cytosol)
   Genes: EABAIN_02765 or EABAIN_04210

10. 3-hydroxyacyl-[acyl-carrier-protein] dehydratase (n-C4:0), EC 4.2.1.59, 4.2.1.58, 4.2.1.60, 4.2.1.61
   (R)-3-Hydroxyacyl-[acyl-carrier protein] <-> H2O + But-2-enoyl-[acyl-carrier protein]  (cytosol)
   Genes: EABAIN_02765 or EABAIN_04210

11. (3R)-3-Hydroxybutanoyl-[acyl-carrier-protein] hydro-lyase, EC 4.2.1.59, 4.2.1.58, 4.2.1.60, 4.2.1.61
   D-3-Hydroxyhexanoyl-[acp] <-> H2O + (2E)-Hexenoyl-[acp]  (cytosol)
   Genes: EABAIN_02765 or EABAIN_03965 or EABAIN_04210

12. Hexanoyl-[acyl-carrier protein]:oxoacyl- and enoyl-reducing and thioester-hydrolysing), EC 1.3.1.10, 1.3.1.104, 1.3.1.39
   H+ + NADPH + (2E)-Hexenoyl-[acp] -> NADP + Hexanoyl-ACP  (cytosol)
   Genes: EABAIN_02770 or EABAIN_03965

13. hexanoyl-[acyl-carrier protein]:malonyl-[acyl-carrier-protein] C-acyltransferase (decarboxylating), EC 2.3.1.180
   H+ + Hexanoyl-ACP + Malonyl-acyl-carrierprotein- -> CO2 + 3-oxooctanoyl-acp + ACP  (cytosol)
   Genes: EABAIN_03965 or EABAIN_04180 or EABAIN_04200

14. (3R)-3-Hydroxypalmitoyl-[acyl-carrier-protein] hydro-lyase, EC 4.2.1.59, 4.2.1.58, 4.2.1.60, 4.2.1.61
   R-3-hydroxypalmitoyl-acyl-carrierprotein- <-> H2O + (2E)-Hexadecenoyl-[acp]  (cytosol)
   Genes: EABAIN_02765 or EABAIN_03965 or EABAIN_04210

15. trans hexadecenoyl-[acp] reductase (NADPH, B-specific), EC 1.3.1.10, 1.3.1.104, 1.3.1.39
   H+ + NADPH + (2E)-Hexadecenoyl-[acp] <-> NADP + Palmitoyl-ACP  (cytosol)
   Genes: EABAIN_02770

16. 3-oxoacyl-[acyl-carrier-protein] synthase (n-C18:0), EC 2.3.1.179, 2.3.1.41
   H+ + Malonyl-acyl-carrierprotein- + Palmitoyl-ACP -> CO2 + ACP + 3-Oxooctadecanoyl-[acyl-carrier protein]  (cytosol)
   Genes: EABAIN_04200

17. (3R)-3-Hydroxybutanoyl-[acyl-carrier-protein] hydro-lyase, EC 4.2.1.59, 4.2.1.58, 4.2.1.60, 4.2.1.61
   (R)-3-Hydroxydecanoyl-[acyl-carrier protein] <-> H2O + (2E)-Decenoyl-[acp]  (cytosol)
   Genes: EABAIN_02765 or EABAIN_03965 or EABAIN_04210

18. (3R)-3-Hydroxybutanoyl-[acyl-carrier-protein] hydro-lyase, EC 4.2.1.59, 4.2.1.58, 4.2.1.60, 4.2.1.61
   (R)-3-Hydroxyoctanoyl-[acyl-carrier protein] -> H2O + (2E)-Octenoyl-[acp]  (cytosol)
   Genes: EABAIN_02765 or EABAIN_03965 or EABAIN_04210

19. Octanoyl-[acyl-carrier protein]:malonyl-CoA C-acyltransferase(decarboxylating, oxoacyl- and enoyl-reducing and thioester-hydrolysing), EC 1.3.1.10, 1.3.1.104, 1.3.1.39
   H+ + NADPH + (2E)-Octenoyl-[acp] -> NADP + Octanoyl-ACP  (cytosol)
   Genes: EABAIN_02770 or EABAIN_03965

20. Octanoyl-[acyl-carrier protein]:malonyl-[acyl-carrier-protein] C-acyltransferase (decarboxylating), EC 2.3.1.180
   H+ + Octanoyl-ACP + Malonyl-acyl-carrierprotein- -> CO2 + 3-oxodecanoyl-acp + ACP  (cytosol)
   Genes: EABAIN_03965 or EABAIN_04180 or EABAIN_04200

21. fatty-acyl-ACP hydrolase, EC 3.1.2.14
   H2O + Octanoyl-ACP -> H+ + ACP + octanoate  (cytosol)

22. octanoyl-CoA ligase, EC 6.2.1.2, 6.2.1.3
   ATP + CoA + octanoate -> PPi + H+ + AMP + Octanoyl-CoA  (cytosol)
   Genes: EABAIN_03965

23. (3R)-3-Hydroxypalmitoyl-[acyl-carrier-protein] hydro-lyase, EC 4.2.1.59, 4.2.1.58, 4.2.1.60, 4.2.1.61
   HMA <-> H2O + (2E)-Tetradecenoyl-[acp]  (cytosol)
   Genes: EABAIN_02765 or EABAIN_03965 or EABAIN_04210

24. Tetradecanoyl-[acyl-carrier protein]:malonyl-[acyl-carrier-protein] C-acyltransferase (decarboxylating), EC 2.3.1.180
   H+ + Myristoyl-ACP + Malonyl-acyl-carrierprotein- -> CO2 + 3-oxohexadecanoyl-acp + ACP  (cytosol)
   Genes: EABAIN_03965 or EABAIN_04180 or EABAIN_04200

25. butyryl-[acyl-carrier protein]:malonyl-[acyl-carrier-protein] C-acyltransferase (decarboxylating), EC 2.3.1.180
   H+ + Butyryl-ACP + Malonyl-acyl-carrierprotein- -> CO2 + 3-Oxohexanoyl-[acp] + ACP  (cytosol)
   Genes: EABAIN_03965 or EABAIN_04180 or EABAIN_04200

26. Decanoyl-[acyl-carrier protein]:malonyl-[acyl-carrier-protein] C-acyltransferase (decarboxylating), EC 2.3.1.180
   H+ + Decanoyl-ACP + Malonyl-acyl-carrierprotein- -> CO2 + 3-oxododecanoyl-acp + ACP  (cytosol)
   Genes: EABAIN_03965 or EABAIN_04180 or EABAIN_04200

27. Dodecanoyl-[acyl-carrier protein]: malonyl-CoA C-acyltransferase(decarboxylating, oxoacyl- and enoyl-reducing and thioester-hydrolysing), EC 1.3.1.10, 1.3.1.104, 1.3.1.39
   H+ + NADPH + (2E)-Dodecenoyl-[acp] -> NADP + Dodecanoyl-ACP  (cytosol)
   Genes: EABAIN_02770 or EABAIN_03965

28. dodecanoyl-[acyl-carrier-protein]:malonyl-[acyl-carrier-protein] C-acyltransferase (decarboxylating), EC 2.3.1.180
   H+ + Dodecanoyl-ACP + Malonyl-acyl-carrierprotein- -> CO2 + 3-oxotetradecanoyl-acp + ACP  (cytosol)
   Genes: EABAIN_03965 or EABAIN_04180 or EABAIN_04200

29. Dodecanoyl-[acyl-carrier-protein] hydrolase, EC 3.1.2.21
   H2O + Dodecanoyl-ACP -> H+ + ACP + ddca  (cytosol)
   Genes: EABAIN_04460 or EABAIN_04575 or EABAIN_13095

30. acyl-coenzyme A ligase, EC 6.2.1.2, 6.2.1.3
   ATP + CoA + ddca -> PPi + H+ + AMP + Lauroyl-CoA  (cytosol)
   Genes: EABAIN_03965

31. Acyl-[acyl-carrier protein]:NADP+ oxidoreductase (A-specific), EC 1.3.1.10, 1.3.1.104, 1.3.1.39
   H+ + NADPH + trans-2,3-Dehydroacyl-[acyl-carrier protein] -> NADP + Acyl-[acyl-carrier protein]  (cytosol)
   Genes: EABAIN_02770

32. (3R)-3-Hydroxypalmitoyl-[acyl-carrier protein] hydro-lyase, EC 4.2.1.59, 4.2.1.58, 4.2.1.60, 4.2.1.61
   R-3-hydroxypalmitoyl-acyl-carrierprotein- <-> H2O + 2-Hexadecenoyl-[acyl-carrier protein]  (cytosol)
   Genes: EABAIN_02765 or EABAIN_04210

33. 3-hydroxyacyl-[acyl-carrier-protein] dehydratase (n-C12:1), EC 4.2.1.59, 4.2.1.58, 4.2.1.60, 4.2.1.61
   (R)-3-hydroxy-cis-dodec-5-enoyl-[acyl-carrier protein] -> H2O + trans-3-cis-5-dodecenoyl-[acyl-carrier protein]  (cytosol)
   Genes: EABAIN_02765 or EABAIN_04210

34. 3-hydroxyacyl-[acyl-carrier-protein] dehydratase (n-C14:1), EC 4.2.1.59, 4.2.1.58, 4.2.1.60, 4.2.1.61
   (R)-3-hydroxy-cis-myristol-7-eoyl-[acyl-carrier protein] -> H2O + trans-3-cis-7-myristoleoyl-[acyl-carrier protein]  (cytosol)
   Genes: EABAIN_02765 or EABAIN_04210

35. 3-hydroxyacyl-[acyl-carrier-protein] dehydratase (n-C16:1), EC 4.2.1.59, 4.2.1.58, 4.2.1.60, 4.2.1.61
   (R)-3-hydroxy-cis-palm-9-eoyl-[acyl-carrier protein] -> H2O + trans-3-cis-9-palmitoleoyl-[acyl-carrier protein]  (cytosol)
   Genes: EABAIN_02765 or EABAIN_04210

36. 3-hydroxyacyl-[acyl-carrier-protein] dehydratase (n-C18:0), EC 4.2.1.59, 4.2.1.58, 4.2.1.60, 4.2.1.61
   R-3-Hydroxyoctadecanoyl-acyl-carrierprotein- -> H2O + trans-octadec-2-enoyl-[acyl-carrier protein]  (cytosol)
   Genes: EABAIN_02765 or EABAIN_04210

37. 3-hydroxyacyl-[acyl-carrier-protein] dehydratase (n-C18:1), EC 4.2.1.59, 4.2.1.58, 4.2.1.60, 4.2.1.61
   (R)-3-hydroxy-cis-vacc-11-enoyl-[acyl-carrier protein] -> H2O + trans-3-cis-11-vacceoyl-[acyl-carrier protein]  (cytosol)
   Genes: EABAIN_02765 or EABAIN_04210

38. 3-oxoacyl-[acyl-carrier-protein] synthase (n-C12:1), EC 2.3.1.179, 2.3.1.41
   H+ + Malonyl-acyl-carrierprotein- + cis-dec-3-enoyl-[acyl-carrier protein] -> CO2 + ACP + 3-oxo-cis-dodec-5-enoyl-[acyl-carrier protein]  (cytosol)
   Genes: EABAIN_04200

39. 3-oxoacyl-[acyl-carrier-protein] synthase (n-C14:1), EC 2.3.1.179, 2.3.1.41
   H+ + Malonyl-acyl-carrierprotein- + cis-dodec-5-enoyl-[acyl-carrier protein] -> CO2 + ACP + 3-oxo-cis-myristol-7-eoyl-[acyl-carrier protein]  (cytosol)
   Genes: EABAIN_04200

40. 3-oxoacyl-[acyl-carrier-protein] synthase (n-C16:1), EC 2.3.1.179, 2.3.1.41
   H+ + Malonyl-acyl-carrierprotein- + Tetradecenoyl-ACP -> CO2 + ACP + 3-oxo-cis-palm-9-eoyl-[acyl-carrier protein]  (cytosol)
   Genes: EABAIN_04200

41. 3-oxoacyl-[acyl-carrier-protein] synthase (n-C18:1), EC 2.3.1.179, 2.3.1.41
   H+ + Malonyl-acyl-carrierprotein- + Hexadecenoyl-ACP -> CO2 + ACP + 3-oxo-cis-vacc-11-enoyl-[acyl-carrier protein]  (cytosol)
   Genes: EABAIN_04200

42. fatty-acyl-ACP hydrolase, EC 3.1.2.14
   H2O + Decanoyl-ACP -> H+ + ACP + Decanoate  (cytosol)

43. fatty-acid--CoA ligase (decanoate), peroxisomal, EC 6.2.1.2, 6.2.1.3
   ATP + CoA + Decanoate -> PPi + H+ + AMP + Decanoyl-CoA  (cytosol)
   Genes: EABAIN_03965

44. fatty-acyl-ACP hydrolase, EC 3.1.2.14
   H2O + Myristoyl-ACP -> H+ + ACP + Myristic acid  (cytosol)

45. acyl-coenzyme A ligase, EC 6.2.1.2, 6.2.1.3
   ATP + CoA + Myristic acid -> PPi + H+ + AMP + Myristoyl-CoA  (cytosol)
   Genes: EABAIN_03965

46. fatty-acid-CoA ligase (decanoate transport via vectoral Co-A coupling), EC 6.2.1.2, 6.2.1.3
   ATP [cytosol] + CoA [cytosol] + H+ [extracellular space] + Decanoate [extracellular space] -> PPi [cytosol] + 2 H+ [cytosol] + AMP [cytosol] + Decanoyl-CoA [cytosol]
   Genes: EABAIN_03965

47. fatty-acid-CoA ligase (dodecanoate transport via vectoral Co-A coupling), EC 6.2.1.2, 6.2.1.3
   ATP [cytosol] + CoA [cytosol] + H+ [extracellular space] + ddca [extracellular space] -> PPi [cytosol] + 2 H+ [cytosol] + AMP [cytosol] + Lauroyl-CoA [cytosol]
   Genes: EABAIN_03965

48. fatty-acid-CoA ligase (tetradecanoate transport via vectoral Co-A coupling), EC 6.2.1.2, 6.2.1.3
   ATP [cytosol] + CoA [cytosol] + H+ [extracellular space] + Myristic acid [extracellular space] -> PPi [cytosol] + 2 H+ [cytosol] + AMP [cytosol] + Myristoyl-CoA [cytosol]
   Genes: EABAIN_03965

49. fatty-acid-CoA ligase (tetradecenoate transport via vectoral Co-A coupling), EC 6.2.1.2, 6.2.1.3
   ATP [cytosol] + CoA [cytosol] + H+ [extracellular space] + tetradecenoate [extracellular space] -> PPi [cytosol] + H+ [cytosol] + AMP [cytosol] + Tetradecenoyl-CoA [cytosol]
   Genes: EABAIN_03965

50. fatty-acid-CoA ligase (hexadecanoate transport via vectoral Co-A coupling), EC 6.2.1.2, 6.2.1.3
   ATP [cytosol] + CoA [cytosol] + H+ [extracellular space] + Palmitate [extracellular space] -> PPi [cytosol] + 2 H+ [cytosol] + AMP [cytosol] + Palmitoyl-CoA [cytosol]
   Genes: EABAIN_03965

51. fatty-acid-CoA ligase (hexadecenoate transport via vectoral Co-A coupling), EC 6.2.1.2, 6.2.1.3
   ATP [cytosol] + CoA [cytosol] + H+ [extracellular space] + hexadecenoate [extracellular space] -> PPi [cytosol] + H+ [cytosol] + AMP [cytosol] + Hexadecenoyl-CoA [cytosol]
   Genes: EABAIN_03965

52. fatty-acid-CoA ligase (octadecanoate transport via vectoral Co-A coupling), EC 6.2.1.2, 6.2.1.3
   ATP [cytosol] + CoA [cytosol] + H+ [extracellular space] + ocdca [extracellular space] -> PPi [cytosol] + 2 H+ [cytosol] + AMP [cytosol] + strcoa [cytosol]
   Genes: EABAIN_03965

53. fatty-acid-CoA ligase (octadecenoate transport via vectoral Co-A coupling), EC 6.2.1.2, 6.2.1.3
   ATP [cytosol] + CoA [cytosol] + H+ [extracellular space] + octadecenoate [extracellular space] -> PPi [cytosol] + H+ [cytosol] + AMP [cytosol] + Octadecenoyl-CoA [cytosol]
   Genes: EABAIN_03965

54. fatty-acid-CoA ligase (hexanoate transport via vectoral Co-A coupling), EC 6.2.1.2, 6.2.1.3
   ATP [cytosol] + CoA [cytosol] + H+ [extracellular space] + Hexanoate [extracellular space] -> PPi [cytosol] + 2 H+ [cytosol] + AMP [cytosol] + Hexanoyl-CoA [cytosol]
   Genes: EABAIN_03965

55. fatty-acid-CoA ligase (octanoate transport via vectoral Co-A coupling), EC 6.2.1.2, 6.2.1.3
   ATP [cytosol] + CoA [cytosol] + H+ [extracellular space] + octanoate [extracellular space] -> PPi [cytosol] + 2 H+ [cytosol] + AMP [cytosol] + Octanoyl-CoA [cytosol]
   Genes: EABAIN_03965

56. fatty-acid--CoA ligase (octadecynoate), EC 6.2.1.2, 6.2.1.3
   ATP + CoA + octadecynoate -> PPi + AMP + Octadecynoyl-CoA  (cytosol)
   Genes: EABAIN_03965

57. fatty-acyl-ACP hydrolase, EC 3.1.2.14
   H2O + Octadecanoyl-ACP -> H+ + ACP + ocdca  (cytosol)

58. acyl-coenzyme A ligase, EC 6.2.1.2, 6.2.1.3
   ATP + CoA + ocdca -> PPi + H+ + AMP + strcoa  (cytosol)
   Genes: EABAIN_03965

59. fatty-acid--CoA ligase (Iso-C16:1), EC 6.2.1.2, 6.2.1.3
   ATP + CoA + Fatty acid (Iso-C16:1) <-> PPi + H+ + AMP + Iso-C16:1 CoA  (cytosol)
   Genes: EABAIN_03965

60. fatty-acid--CoA ligase (anteiso-C17:1), EC 6.2.1.2, 6.2.1.3
   ATP + CoA + Fatty acid (Anteiso-C17:1) <-> PPi + H+ + AMP + Anteiso-C17:1 CoA  (cytosol)
   Genes: EABAIN_03965

61. fatty-acid--CoA ligase (Iso-C17:1), EC 6.2.1.2, 6.2.1.3
   ATP + CoA + Fatty acid (Iso-C17:1) <-> PPi + H+ + AMP + Iso-C17:1 CoA  (cytosol)
   Genes: EABAIN_03965

62. fatty-acid--CoA ligase (Iso-C14:0), EC 6.2.1.2, 6.2.1.3
   ATP + CoA + fa1 -> PPi + AMP + Iso-C14:0 CoA  (cytosol)
   Genes: EABAIN_03965

63. fatty-acid--CoA ligase (anteiso-C15:0), EC 6.2.1.2, 6.2.1.3
   ATP + CoA + fa4 -> PPi + AMP + Anteiso-C15:0 CoA  (cytosol)
   Genes: EABAIN_03965

64. fatty-acid--CoA ligase (Iso-C15:0), EC 6.2.1.2, 6.2.1.3
   ATP + CoA + fa3 -> PPi + AMP + Iso-C15:0 CoA  (cytosol)
   Genes: EABAIN_03965

65. fatty-acid--CoA ligase (Iso-C16:0), EC 6.2.1.2, 6.2.1.3
   ATP + CoA + fa6 -> PPi + AMP + Iso-C16:0 CoA  (cytosol)
   Genes: EABAIN_03965

66. fatty-acid--CoA ligase (Iso-C17:0), EC 6.2.1.2, 6.2.1.3
   ATP + CoA + fa11 -> PPi + AMP + Iso-C17:0 CoA  (cytosol)
   Genes: EABAIN_03965

67. acyl coa transferase (c18:1(c9)), EC 6.2.1.2, 6.2.1.3
   ATP + CoA + Oleate -> PPi + H+ + AMP + cis-octadec-9-enoyl-coa  (cytosol)
   Genes: EABAIN_03965

68. b-ketoacyl synthetase (Iso-C14:0), EC 2.3.1.179, 2.3.1.41
   12 H+ + 8 NADPH + 4 Malonyl-acyl-carrierprotein- + Iso-C6:0 ACP -> 4 H2O + 4 CO2 + 8 NADP + 4 ACP + Iso-C14:0 ACP  (cytosol)
   Genes: EABAIN_04200

69. b-ketoacyl synthetase (Iso-C15:0), EC 2.3.1.179, 2.3.1.41
   12 H+ + 8 NADPH + 4 Malonyl-acyl-carrierprotein- + Iso-C7:0 ACP -> 4 H2O + 4 CO2 + 8 NADP + 4 ACP + iso-C15:0 ACP  (cytosol)
   Genes: EABAIN_04200

70. b-ketoacyl synthetase (C15:0), EC 2.3.1.179, 2.3.1.41
   15 H+ + 10 NADPH + 5 Malonyl-acyl-carrierprotein- + Fatty Acid (n-C5:0 ACP) -> 5 H2O + 5 CO2 + 10 NADP + 5 ACP + pentadecanoyl-ACP (n-C15:0ACP)  (cytosol)
   Genes: EABAIN_04200

71. b-ketoacyl synthetase (Iso-C16:0), EC 2.3.1.179, 2.3.1.41
   15 H+ + 10 NADPH + 5 Malonyl-acyl-carrierprotein- + Iso-C6:0 ACP -> 5 H2O + 5 CO2 + 10 NADP + 5 ACP + Iso-C16:0 ACP  (cytosol)
   Genes: EABAIN_04200

72. b-ketoacyl synthetase (C17:0), EC 2.3.1.179, 2.3.1.41
   18 H+ + 12 NADPH + 6 Malonyl-acyl-carrierprotein- + Fatty Acid (n-C5:0 ACP) -> 6 H2O + 6 CO2 + 12 NADP + 6 ACP + heptadecanoyl-ACP (n-C17:0ACP)  (cytosol)
   Genes: EABAIN_04200

73. MALONYL-ACPDECARBOX-RXN, EC 2.3.1.179, 2.3.1.41
   H+ + Malonyl-acyl-carrierprotein- -> CO2 + Acetyl-ACP  (cytosol)
   Genes: EABAIN_04200

74. Acyl-[acyl-carrier-protein]:malonyl-[acyl-carrier-protein] C-acyltransferase (decarboxylating), EC 2.3.1.180
   H+ + Malonyl-acyl-carrierprotein- + Acetyl-ACP -> CO2 + Acetoacetyl-ACP + ACP  (cytosol)
   Genes: EABAIN_03965 or EABAIN_04180 or EABAIN_04200

75. RXN-9548, EC 3.1.2.14
   H2O + Stearoyl-[acyl-carrier protein] -> H+ + ACP + ocdca  (cytosol)